A KEGG organism pathway
Organism: Salinibacter ruber M8 (Prokaryotes > Bacteria > Rhodothermota > Salinibacter)
Projected from a reference pathway through KEGG orthologs, so not all of it need apply to this organism.

Genes:
- rRNA_2: rRNA_2 [K01977]
- rRNA_1: rRNA_1 [K01980]
- rpsA (SRM_01999): 30S ribosomal protein S1 [K02945]
- rpsB (SRM_00034): 30S ribosomal protein S2 [K02967]
- rpsC (SRM_01242): 30S ribosomal protein S3 [K02982]
- rpsD (SRM_01260): 30S ribosomal protein S4 [K02986]
- rpsE (SRM_01253): 30S ribosomal protein S5 [K02988]
- rpsF (SRM_01560): 30S ribosomal protein S6 [K02990]
- rpsH (SRM_01250): 30S ribosomal protein S8 [K02994]
- rpsI (SRM_00035): 30S ribosomal protein S9 [K02996]
- rpsJ (SRM_01234): 30S ribosomal protein S10 [K02946]
- rpsK (SRM_01259): 30S ribosomal protein S11 [K02948]
- rpsL (SRM_01230): 30S ribosomal protein S12 [K02950]
- rpsM (SRM_01258): 30S ribosomal protein S13 [K02952]
- rpsN2 (SRM_01249): Ribosomal protein S14 [K02954]
- rpsO (SRM_01986): 30S ribosomal protein S15 [K02956]
- rpsP (SRM_01829): 30S ribosomal protein S16 [K02959]
- rpsQ (SRM_01245): 30S ribosomal protein S17 [K02961]
- rpsR (SRM_01561): 30S ribosomal protein S18 [K02963]
- rpsS (SRM_01240): 30S ribosomal protein S19 [K02965]
- rpsT (SRM_01099): 30S ribosomal protein S20 [K02968]
- rpsU (SRM_01355): 30S ribosomal protein S21 [K02970]
- rplA (SRM_01974): 50S ribosomal protein L1 [K02863]
- rplB (SRM_01239): 50S ribosomal protein L2 [K02886]
- rplC (SRM_01236): 50S ribosomal protein L3 [K02906]
- rplD (SRM_01237): 50S Ribosomal protein L4 [K02926]
- rplE (SRM_01248): 50S ribosomal protein L5 [K02931]
- rplF (SRM_01251): 50S ribosomal protein L6 [K02933]
- rplI (SRM_01562): 50S ribosomal protein L9 [K02939]
- rplJ (SRM_01973): 50S ribosomal protein L10 [K02864]
- rplK (SRM_01975): 50S ribosomal protein L11 [K02867]
- rplL (SRM_01972): Ribosomal protein L7/L12 [K02935]
- rplM (SRM_00036): 50S ribosomal protein L13 [K02871]
- rplN (SRM_01246): 50S ribosomal protein L14 [K02874]
- rplO (SRM_01254): Ribosomal protein L15 [K02876]
- rplP (SRM_01243): 50S ribosomal protein L16 [K02878]
- rplQ (SRM_01262): 50S ribosomal protein L17 [K02879]
- rplR (SRM_01252): 50S ribosomal protein L18 [K02881]
- rplS (SRM_01826): 50S ribosomal protein L19 [K02884]
- rplT (SRM_03021): 50S ribosomal protein L20 [K02887]
- rplU (SRM_01612): 50S ribosomal protein L21 [K02888]
- rplV (SRM_01241): 50S ribosomal protein L22 [K02890]
- rplW (SRM_01238): Ribosomal L23 protein [K02892]
- rplX (SRM_01247): 50S ribosomal protein L24 [K02895]
- rplY (SRM_00993): 50S ribosomal protein L25 [K02897]
- rpmA (SRM_01611): 50S ribosomal protein L27 [K02899]
- rpmB (SRM_00022): 50S Ribosomal protein L28 [K02902]
- rpmC (SRM_01244): 50S ribosomal protein L29 [K02904]
- rpmE (SRM_01343): 50S ribosomal protein L31 [K02909]
- rpmF (SRM_00038): Ribosomal L32p protein [K02911]
- rpmG (SRM_00023): Ribosomal protein L33 [K02913]
- rpmH (SRM_00051): Ribosomal protein L34 [K02914]
- rpmI (SRM_03020): 50S ribosomal protein L35 [K02916]

Name of this pathway: Ribosome - Salinibacter ruber M8
KEGG pathway srm03010
Class: Genetic Information Processing > Translation
